Rectum.out.p_ctg.gfa.seq.fa.len.linear.fa.bin.1402 (ParkinsonLab/ChickenGIT_modeling): putrescine degradation I
Organism: an organism or community that the file does not name
3 reactions and 2 genes.

reaction | equation | compartment | EC | gene rule | PMID
rxn00653_c0: 3-aminopropanal:NAD+ oxidoreductase | 2 H+ + NADH + beta-Alanine <=> H2O + NAD + 3-Aminopropanal | cytosol | 1.2.1.3, 1.1.1.70 | Rectum_out_p_ctg_gfa_seq_fa_len_linear_f_113594_115018 | -
rxn01851_c0: 4-aminobutanal:NAD+ 1-oxidoreductase | H2O + NAD + 4-Aminobutanal => 2 H+ + NADH + GABA | cytosol | 1.2.1.3, 1.1.1.70 | Rectum_out_p_ctg_gfa_seq_fa_len_linear_f_113594_115018 | -
rxn13788_c0: 1-pyrroline dehydrogenase | 2 H2O + NAD + 1-Pyrroline => 2 H+ + NADH + GABA | cytosol | 1.2.1.19, 1.5.1.35 | Rectum_out_p_ctg_gfa_seq_fa_len_linear_f_113618_115015 | -